Organism: Homo sapiens
Category: Metabolic

Description:
A triglyceride (TG, triacylglycerol, TAG, or triacylglyceride) is an ester derived from glycerol and three fatty acids. Triglycerides are the main constituents of body fat in humans and other animals, as well as vegetable fat. They are also present in the blood to enable the bidirectional transference of adipose fat and blood glucose from the liver, and are a major component of human skin oils. (Wikipedia) De novo biosynthesis of triglycerides is also known as the phosphatidic acid pathway, and it is mainly associated with the liver and adipose tissue. All membrane-localized enzymes are coloured dark green in the image. First, dihydroxyacetone phosphate (or glycerone phosphate) from glycolysis is used by the cytosolic enzyme glycerol-3-phosphate dehydrogenase [NAD(+)] to synthesize sn-glycerol 3-phosphate. Second, the mitochondrial outer membrane enzyme glycerol-3-phosphate acyltransferase esterifies an acyl-group to the sn-1 position of sn-glycerol 3-phosphate to form 1-acyl-sn-glycerol 3-phosphate (lysophosphatidic acid or LPA). The next three steps are localized to the endoplasmic reticulum membrane. The enzyme 1-acyl-sn-glycerol-3-phosphate acyltransferase converts LPA into phosphatidic acid (1,2-diacyl-sn-glycerol 3-phosphate) by esterifying an acyl-group to the sn-2 position of the glycerol backbone. Next, magnesium-dependent phosphatidate phosphatase catalyzes the conversion of phosphatidic acid into diacylglycerol. Last, the enzyme diacylglycerol O-acyltransferase synthesizes triacylglycerol from diacylglycerol and a fatty acyl-CoA.

Reactions:
1. NADH + Dihydroxyacetone phosphate + Hydrogen Ion => NAD + Glycerol 3-phosphate; catalysed by Glycerol-3-phosphate dehydrogenase [NAD(+)], cytoplasmic (GPD1)
2. Oleoyl-CoA + Glycerol 3-phosphate => Coenzyme A + LPA(18:1(9Z)/0:0); catalysed by Glycerol-3-phosphate acyltransferase 1, mitochondrial (GPAM)
3. LPA(18:1(9Z)/0:0) + Erucoyl-CoA => Coenzyme A + PA(18:1(9Z)/22:1(13Z)); catalysed by 1-acyl-sn-glycerol-3-phosphate acyltransferase alpha (AGPAT1)
4. Water + PA(18:1(9Z)/22:1(13Z)) => DG(18:1(9Z)/22:1(13Z)/0:0) + Phosphate; catalysed by Phosphatidate phosphatase LPIN1 (LPIN1)
5. DG(18:1(9Z)/22:1(13Z)/0:0) + Erucoyl-CoA => Coenzyme A + TG(18:1(9Z)/22:1(13Z)/22:1(13Z)); catalysed by Diacylglycerol O-acyltransferase 1 (DGAT1)

Linked pathways:
Glycolysis via Dihydroxyacetone phosphate

Proteins:
Glycerol-3-phosphate acyltransferase 1, mitochondrial (GPAM, Q9HCL2); Glycerol-3-phosphate dehydrogenase [NAD(+)], cytoplasmic (GPD1, P21695); 1-acyl-sn-glycerol-3-phosphate acyltransferase alpha (AGPAT1, Q99943); Diacylglycerol O-acyltransferase 1 (DGAT1, O75907); Phosphatidate phosphatase LPIN1 (LPIN1, Q14693)

Metabolites:
Coenzyme A; DG(18:1(9Z)/22:1(13Z)/0:0); Dihydroxyacetone phosphate; Erucoyl-CoA; Glycerol 3-phosphate; Hydrogen Ion; LPA(18:1(9Z)/0:0); NAD; NADH; Oleoyl-CoA; PA(18:1(9Z)/22:1(13Z)); Phosphate; TG(18:1(9Z)/22:1(13Z)/22:1(13Z)); Water

References:
PMID 18238778, PMID 21873652, PMID 16214399, PMID 8944226, PMID 24549054, PMID 7772607, PMID 14702039, PMID 17974005

Pathway: De Novo Triacylglycerol Biosynthesis TG(18:1(9Z)/22:1(13Z)/22:1(13Z)) (SMP0022335, PW023210)